D-Glutamine and D-glutamate metabolism in Corynebacterium diphtheriae (strain HC01)
Subsystem of Path2Models BMID000000141628, a genome-scale metabolic model of Corynebacterium diphtheriae (strain HC01). It holds 6 reactions and 13 genes.
The model assigns no subsystems; reactions are grouped by the KEGG pathway of their KEGG reaction, so a group may be only a fragment of its pathway. Arrows are two-way because the pipeline did not curate directions.

reaction | equation | compartment | EC | gene rule | PMID
MNXR5205_i: UDP-N-acetylmuramoyl-L-alanine:D-glutamate ligase(ADP-forming) | H(+) + ADP + phosphate + UDP-N-acetylmuramoyl-L-alanyl-D-glutamate(4-) <-> UDP-N-acetylmuramoyl-L-alaninate(3-) + ATP + D-glutamate | intracellular | 6.3.2.9 | CDHC01_1537 or MetaCyc_GHQ6_1574_MONOMER | -
MNXR31606_i: glutamate racemase | L-glutamate <-> D-glutamate | intracellular | 5.1.1.3 | CDHC01_1762 or MetaCyc_GHQ6_1808_MONOMER | -
MNXR55986_i: UDP-N-acetylmuramate:L-alanine ligase (ADP-forming) | H(+) + UDP-N-acetylmuramoyl-L-alaninate(3-) + ADP + phosphate <-> ATP + L-alanine zwitterion + UDP-N-acetyl-alpha-D-muramate | intracellular | 6.3.2.8 | CDHC01_1534 or MetaCyc_GHQ6_1571_MONOMER | -
MNXR32746_i: L-Glutamine amidohydrolase | H2O + L-glutamine zwitterion <-> NH4(+) + L-glutamate | intracellular | 1.4.1.13, 1.4.7.1, 3.5.1.2, 3.5.1.38, 4.3.3.6, 6.3.5.4, 6.3.5.5 | CDHC01_1580 or CDHC01_1607 or MetaCyc_GHQ6_1293_MONOMER or MetaCyc_GHQ6_1294_MONOMER or MetaCyc_GHQ6_1603_MONOMER | -
MNXR33333_i: L-Glutamate:NADP+ oxidoreductase (deaminating) | H2O + NADP(+) + L-glutamate <-> H(+) + NH4(+) + 2-oxoglutarate + NADPH | intracellular | 1.4.1.13, 1.4.1.2, 1.4.1.3, 1.4.1.4 | CDHC01_1484 or MetaCyc_GHQ6_1522_MONOMER | -
MNXR32818_i: L-glutamate:NAD+ oxidoreductase (deaminating) | H2O + NAD(+) + L-glutamate <-> H(+) + NADH(2-) + NH4(+) + 2-oxoglutarate | intracellular | 1.4.1.2, 1.4.1.3, 1.4.1.4 | CDHC01_1484 | -